Cysteine Metabolism in an organism or community that the file does not name
Subsystem of SRR9206076.asm1 (Gibbons-Lab/2021_microbiome_course_data), a genome-scale metabolic model of an organism or community that the file does not name. It holds 17 reactions and 24 genes.
The model file names no subsystems; reactions are grouped by the subsystem or pathway that their identifiers have in BiGG, VMH, KEGG or MetaCyc, so a group may be only a fragment of its pathway.

1. 3-sulfino-alanine transaminase (irreversible), EC 2.6.1.1
   3-Sulfino-L-alanine + 2-Oxoglutarate + H+ <-> 3-Sulfinopyruvate + L-Glutamate  (cytosol)
   Genes: k141_125_34 or k141_260_11
   MetaNetX MNXR94980

2. Alanyl aminopeptidase (cys-gly), EC 3.4.11.1, 3.4.11.2, 3.4.11.23, 3.4.13.-, 3.4.13.18
   Cys Gly + H2O -> L-Cysteine + Glycine  (cytosol)
   Genes: k141_283_14 or k141_327_12 or k141_70_41 or (k141_352_48 and k141_459_60)
   Rhea 28783, 28784; KEGG R00899; MetaNetX MNXR95828

3. Cysteine Desulfhydrase, EC 4.4.1.1, 4.4.1.28, 4.4.1.8
   L-Cysteine + H2O -> Hydrogen sulfide + Ammonium + Pyruvate  (cytosol)
   Genes: k141_125_113 or k141_125_18 or k141_392_22
   Rhea 24931, 24932; KEGG R00782; MetaNetX MNXR96994

4. Cysteine synthase, EC 2.5.1.47, 2.5.1.65
   O-Acetyl-L-serine + Hydrogen sulfide -> Acetate + L-Cysteine + H+  (cytosol)
   Genes: k141_318_49 or k141_392_22 or k141_39_7
   Rhea 14829, 14830; KEGG R00897; MetaNetX MNXR97007

5. Cysteine desulfurase
   L-Cysteine <-> L-Alanine + Sulfur  (cytosol)
   Genes: k141_418_5
   MetaNetX MNXR138195

6. Cysteine transaminase, EC 2.6.1.1, 2.6.1.3
   2-Oxoglutarate + L-Cysteine -> L-Glutamate + Mercaptopyruvate  (cytosol)
   Genes: k141_119_32 or k141_125_34 or k141_260_11
   Rhea 17441, 17442; KEGG R00895, R00896; MetaNetX MNXR96990

7. Cysteine synthase, EC 2.5.1.47, 2.5.1.65
   O-Acetyl-L-serine + Hydrogen sulfide -> Acetate + L-Cysteine + H+  (cytosol)
   Genes: k141_39_7
   Rhea 14829, 14830; KEGG R00897; MetaNetX MNXR97007

8. ASPA2
   3-Sulfino-L-alanine + 2-Oxoglutarate + H+ -> 3-Sulfinopyruvate + L-Glutamate  (cytosol)
   Genes: k141_260_11

9. Sulfate adenyltransferase, EC 2.7.7.4
   ATP + GTP + H2O + Sulfate -> Adenosine 5'-phosphosulfate + GDP + Phosphate + Diphosphate  (cytosol)
   Genes: k141_371_16 and k141_371_17
   MetaNetX MNXR104241

10. Adenylyl-sulfate kinase, EC 2.7.1.25
   Adenosine 5'-phosphosulfate + ATP -> ADP + H+ + 3'-Phosphoadenylyl sulfate  (cytosol)
   Genes: k141_371_15 or k141_371_17 or (k141_371_16 and k141_371_17)
   Rhea 24152, 24153; KEGG R00509; MetaNetX MNXR95159

11. Phosphoadenylyl-sulfate reductase (thioredoxin), EC 1.8.4.8
   3'-Phosphoadenylyl sulfate + Reduced thioredoxin -> 2 H+ + Adenosine 3',5'-bisphosphate + Sulfite + Oxidized thioredoxin  (cytosol)
   Genes: k141_134_19 or k141_350_45 or k141_392_130
   KEGG R02021; MetaNetX MNXR102376

12. 3',5'-bisphosphate nucleotidase, EC 3.1.3.7, 3.1.3.97
   H2O + Adenosine 3',5'-bisphosphate -> AMP + Phosphate  (cytosol)
   Genes: k141_371_13
   Rhea 10040, 10041; KEGG R00188; MetaNetX MNXR96321

13. Sulfite reductase (NADPH2), EC 1.8.1.2
   5 H+ + 3 NADPH + Sulfite -> 3 H2O + Hydrogen sulfide + 3 NADP+  (cytosol)
   Genes: k141_151_9
   Rhea 13801, 13802; KEGG R00858; MetaNetX MNXR104650

14. Serine O-acetyltransferase, EC 2.3.1.30
   Acetyl-CoA + L-Serine <-> O-Acetyl-L-serine + CoA  (cytosol)
   Genes: k141_127_12
   Rhea 24560, 24561; KEGG R00586; MetaNetX MNXR104275

15. Cysteine synthase  Thiosulfate, EC 2.5.1.47, 2.5.1.49, 4.2.99.8
   O-Acetyl-L-serine + Reduced thioredoxin + Thiosulfate -> Acetate + L-Cysteine + H+ + Sulfite + Oxidized thioredoxin  (cytosol)
   Genes: k141_392_22 or k141_39_7
   KEGG R04859; MetaNetX MNXR95636

16. O-acetyl-L-serine sulfhydrylase, EC 2.5.1.47
   O-Acetyl-L-serine + Thiosulfate -> Acetate + S-Sulfo-L-cysteine  (cytosol)
   Genes: k141_299_29 or k141_39_7
   Rhea 30891, 30892; KEGG R03132; MetaNetX MNXR95415

17. S-sulfo-L-cysteine sulfite lyase
   2 Reduced glutathione + S-Sulfo-L-cysteine -> L-Cysteine + Oxidized glutathione + H+ + Sulfite  (cytosol)
   MetaNetX MNXR104299

Genes: k141_125_34, k141_260_11, k141_371_15, k141_371_17, k141_371_16, k141_392_22, k141_39_7, k141_283_14, k141_327_12, k141_70_41, k141_352_48, k141_459_60, k141_371_13, k141_125_113, k141_125_18, k141_418_5, k141_318_49, k141_119_32, k141_134_19, k141_350_45, k141_392_130, k141_127_12, k141_299_29, k141_151_9